Lactobacillus crispatus strain UMNLC24 (Tjmoutinho/Lactobacillus): Tyrosine metabolism
Organism: Lactobacillus crispatus
4 reactions and 3 genes.
The model file names no subsystems; reactions are grouped by the subsystem or pathway that their identifiers have in BiGG, VMH, KEGG or MetaCyc, so a group may be only a fragment of its pathway.

- H+ + L-Tyrosine → CO2 + Tyramine in the cytosol. L-tyrosine carboxy-lyase (tyramine-forming) (EC 4.1.1.25, 4.1.1.28), encoded by 47770__SBML_DOTWSBML_DOT__peg_._359.
- H+ + L-Dopa ⇌ CO2 + Dopamine in the cytosol. 3,4-Dihydroxy-L-phenylalanine carboxy-lyase (EC 4.1.1.25, 4.1.1.28), encoded by 47770__SBML_DOTWSBML_DOT__peg_._359.
- O2 + 2 p-hydroxyphenylpyruvate ⇌ 2 CO2 + 2 4-Hydroxyphenylacetate in the cytosol. 4-Hydroxyphenylpyruvate:oxygen oxidoreductase (decarboxylating) (EC 1.2.3.13), encoded by 47770__SBML_DOTWSBML_DOT__peg_._397.
- NAD + 3,4-Dihydroxyphenylethyleneglycol ⇌ NADH + H+ + 3,4-Dihydroxymandelaldehyde in the cytosol. 3,4-Dihydroxyphenylethyleneglycol:NAD+ oxidoreductase (EC 1.1.1.1), encoded by 47770__SBML_DOTWSBML_DOT__peg_._1751.